Organism: Bos taurus
Category: Metabolic
Propagated by homology from PW033672

## Description
A triglyceride (TG, triacylglycerol, TAG, or triacylglyceride) is an ester derived from glycerol and three fatty acids. Triglycerides are the main constituents of body fat in humans and other animals, as well as vegetable fat. They are also present in the blood to enable the bidirectional transference of adipose fat and blood glucose from the liver, and are a major component of human skin oils (Wikipedia). De novo biosynthesis of triglycerides is also known as the phosphatidic acid pathway, and it is mainly associated with the liver and adipose tissue. All membrane-localized enzymes are coloured dark green in the image. First, dihydroxyacetone phosphate (or glycerone phosphate) from glycolysis is used by the cytosolic enzyme glycerol-3-phosphate dehydrogenase [NAD(+)] to synthesize sn-glycerol 3-phosphate. Second, the mitochondrial outer membrane enzyme glycerol-3-phosphate acyltransferase esterifies an acyl-group to the sn-1 position of sn-glycerol 3-phosphate to form 1-acyl-sn-glycerol 3-phosphate (lysophosphatidic acid or LPA). The next three steps are localized to the endoplasmic reticulum membrane. The enzyme 1-acyl-sn-glycerol-3-phosphate acyltransferase converts LPA into phosphatidic acid (1,2-diacyl-sn-glycerol 3-phosphate) by esterifying an acyl-group to the sn-2 position of the glycerol backbone. Next, magnesium-dependent phosphatidate phosphatase catalyzes the conversion of phosphatidic acid into diacylglycerol. Last, the enzyme diacylglycerol O-acyltransferase synthesizes triacylglycerol from diacylglycerol and a fatty acyl-CoA.

## Proteins
Glycerol-3-phosphate dehydrogenase [NAD(+)], cytoplasmic (GPD1, Q5EA88); Dihydroxyacetone phosphate acyltransferase (GNPAT, A4IF87); Lipin 1 (LPIN1, E1BPE8); Diacylglycerol O-acyltransferase 1 (DGAT1, Q8MK44); 1-acyl-sn-glycerol-3-phosphate acyltransferase alpha (AGPAT1, Q95JH2)

## Metabolites
Arachidonyl-CoA; Coenzyme A; DG(16:0/20:2(11Z,14Z)/0:0); Dihydroxyacetone phosphate; Eicosadienoyl-CoA; Glycerol 3-phosphate; Hydrogen Ion; LPA(16:0/0:0); NAD; NADH; PA(16:0/20:2(11Z,14Z)); Palmityl-CoA; Phosphate; TG(16:0/20:2(11Z,14Z)/20:4(5Z,8Z,11Z,14Z)); Water

## Reactions and transport
1. NADH + Dihydroxyacetone phosphate + Hydrogen Ion => NAD + Glycerol 3-phosphate; catalyst: Glycerol-3-phosphate dehydrogenase [NAD(+)], cytoplasmic (GPD1)
2. Palmityl-CoA + Glycerol 3-phosphate => Coenzyme A + LPA(16:0/0:0); catalyst: Dihydroxyacetone phosphate acyltransferase (GNPAT)
3. Transport: LPA(16:0/0:0) [Mitochondrial Outer Membrane] => LPA(16:0/0:0) [Endoplasmic Reticulum Membrane]
4. LPA(16:0/0:0) + Eicosadienoyl-CoA => Coenzyme A + PA(16:0/20:2(11Z,14Z)); catalyst: 1-acyl-sn-glycerol-3-phosphate acyltransferase alpha (AGPAT1)
5. Water + PA(16:0/20:2(11Z,14Z)) => DG(16:0/20:2(11Z,14Z)/0:0) + Phosphate; catalyst: Lipin 1 (LPIN1)
6. Arachidonyl-CoA + DG(16:0/20:2(11Z,14Z)/0:0) => Coenzyme A + TG(16:0/20:2(11Z,14Z)/20:4(5Z,8Z,11Z,14Z)); catalyst: Diacylglycerol O-acyltransferase 1 (DGAT1)

## Linked pathways
Glycolysis via Dihydroxyacetone phosphate

## References
PMID 8944226

Pathway: De Novo Triacylglycerol Biosynthesis TG(16:0/20:2(11Z,14Z)/20:4(5Z,8Z,11Z,14Z)) (SMP0074105, PW075121)